R_gnavus (DriesClose/Validation-PaRMMoSaHN): L-arabinose degradation I
Organism: an organism or community that the file does not name
4 reactions and 3 genes.

- ATP + D-Ribulose → H+ + ADP + D-Ribulose5-phosphate in the cytosol. ATP:D-ribulose 5-phosphotransferase (EC 2.7.1.16), encoded by BPNJPA_03965 or BPNJPA_12315.
- ATP + L-Ribulose → H+ + ADP + L-ribulose-5-phosphate in the cytosol. ATP:L-ribulose 5-phosphotransferase (EC 2.7.1.16), encoded by BPNJPA_03965 or BPNJPA_12315.
- L-ribulose-5-phosphate ⇌ D-Xylulose5-phosphate in the cytosol. L-ribulose-5-phosphate 4-epimerase (EC 5.1.3.4), encoded by BPNJPA_00335.
- ATP + alpha-D-Ribulose → H+ + ADP + D-Ribulose5-phosphate in the cytosol. ATP:D-ribulose 5-phosphotransferase (EC 2.7.1.16), encoded by BPNJPA_03965 or BPNJPA_12315.